# Cardiolipin Biosynthesis CL(i-12:0/i-18:0/i-20:0/23:0) (PW481222)

Organism: Homo sapiens
Category: Metabolic

## Description
Cardiolipin (CL) is an important component of the inner mitochondrial membrane where it constitutes about 20% of the total lipid composition. It is essential for the optimal function of numerous enzymes that are involved in mitochondrial energy metabolism (Wikipedia). Cardiolipin biosynthesis occurs mainly in the mitochondria, but there also exists an alternative synthesis route for CDP-diacylglycerol that takes place in the endoplasmic reticulum. This second route may supplement this pathway. All membrane-localized enzymes are coloured dark green in the image. First, dihydroxyacetone phosphate (or glycerone phosphate) from glycolysis is used by the cytosolic enzyme glycerol-3-phosphate dehydrogenase [NAD(+)] to synthesize sn-glycerol 3-phosphate. Second, the mitochondrial outer membrane enzyme glycerol-3-phosphate acyltransferase esterifies an acyl-group to the sn-1 position of sn-glycerol 3-phosphate to form 1-acyl-sn-glycerol 3-phosphate (lysophosphatidic acid or LPA). Third, the enzyme 1-acyl-sn-glycerol-3-phosphate acyltransferase converts LPA into phosphatidic acid (PA or 1,2-diacyl-sn-glycerol 3-phosphate) by esterifying an acyl-group to the sn-2 position of the glycerol backbone. PA is then transferred to the inner mitochondrial membrane to continue cardiolipin synthesis. Fourth, magnesium-dependent phosphatidate cytidylyltransferase catalyzes the conversion of PA into CDP-diacylglycerol. Fifth, CDP-diacylglycerol--glycerol-3-phosphate 3-phosphatidyltransferase synthesizes phosphatidylglycerophosphate (PGP). Sixth, phosphatidylglycerophosphatase and protein-tyrosine phosphatase dephosphorylates PGP to form phosphatidylglycerol (PG). Last, cardiolipin synthase catalyzes the synthesis of cardiolipin by transferring a phosphatidyl group from a second CDP-diacylglycerol to PG. It requires a divalent metal cation cofactor.

## Reactions among these elements
1. Dihydroxyacetone phosphate + NADH => Glycerol 3-phosphate + NAD; catalysed by Glycerol-3-phosphate dehydrogenase [NAD(+)], cytoplasmic (GPD1)
2. Isododecanoyl-CoA + Glycerol 3-phosphate => Coenzyme A + LysoPA(i-12:0/0:0); catalysed by Glycerol-3-phosphate acyltransferase (GPAM)
3. LysoPA(i-12:0/0:0) + Isooctadecanoyl-CoA => PA(i-12:0/i-18:0) + Coenzyme A; catalysed by 1-Acyl-sn-glycerol-3-phosphate acyltransferase epsilon (AGPAT5)
4. Cytidine triphosphate + PA(i-12:0/i-18:0) => Pyrophosphate + CDP-DG(i-12:0/i-18:0); catalysed by Phosphatidate cytidylyltransferase 2 (CDS2)
5. CDP-DG(i-12:0/i-18:0) + Glycerol 3-phosphate => PGP(i-12:0/i-18:0) + Cytidine monophosphate; catalysed by CDP-diacylglycerol--glycerol-3-phosphate 3-phosphatidyltransferase, mitochondrial (PGS1)

## Proteins
Glycerol-3-phosphate dehydrogenase [NAD(+)], cytoplasmic (GPD1, P21695); 1-Acyl-sn-glycerol-3-phosphate acyltransferase epsilon (AGPAT5, Q9NUQ2); Phosphatidate cytidylyltransferase 2 (CDS2, O95674); CDP-diacylglycerol--glycerol-3-phosphate 3-phosphatidyltransferase, mitochondrial (PGS1, Q32NB8); Phosphatidylglycerophosphatase and protein-tyrosine phosphatase 1 (PTPMT1, Q8WUK0); Cardiolipin synthase (CRLS1, Q9UJA2); Glycerol-3-phosphate acyltransferase

## Genes in the diagram
GPAM

## Metabolites
CDP-DG(i-12:0/i-18:0); Coenzyme A; Cytidine monophosphate; Cytidine triphosphate; Dihydroxyacetone phosphate; Glycerol 3-phosphate; Hydrogen Ion; Isododecanoyl-CoA; Isooctadecanoyl-CoA; LysoPA(i-12:0/0:0); NAD; NADH; PA(i-12:0/i-18:0); PG(16:0/16:0); PGP(i-12:0/i-18:0); Phosphate; Pyrophosphate; Water

## References
PMID 16678169, PMID 21173190, PMID 22409430, PMID 16460752